One subsystem of AGORA2 Yersinia enterocolitica subsp palearctica YE P1, a genome-scale metabolic model of Yersinia enterocolitica subsp palearctica YE P1, version 2.01: 4 reactions and 2 genes.

1. Coniferyl aldehyde:NADP oxidoreductase
   Coniferaldehyde + H2O + NADP+ ⇌ Ferulate + 2 H+ + NADPH  (cytosol)
   Genes: WP_005161325.1 or YEP1_RS14745

2. Coniferyl aldehyde:NAD oxidoreductase
   Coniferaldehyde + H2O + NAD+ ⇌ Ferulate + 2 H+ + NADH  (cytosol)
   Genes: WP_005161325.1 or YEP1_RS14745

3. sinapoyl aldehyde:NADP oxidoreductase
   H2O + NADP+ + Sinapaldehyde ⇌ 2 H+ + NADPH + Sinapate  (cytosol)
   Genes: YEP1_RS14745 or WP_005161325.1

4. sinapoyl aldehyde:NAD oxidoreductase
   H2O + NAD+ + Sinapaldehyde ⇌ 2 H+ + NADH + Sinapate  (cytosol)
   Genes: WP_005161325.1 or YEP1_RS14745

Genes: WP_005161325.1, YEP1_RS14745

Subsystem: Phenylpropanoid biosynthesis